N2E2_metabolic_model_Dmed_v2_KBase_model (oerbilgin/sandbox): Vitamin B6 metabolism
Organism: an organism or community that the file does not name
12 reactions and 14 genes.
The model file names no subsystems; reactions are grouped by the subsystem or pathway that their identifiers have in BiGG, VMH, KEGG or MetaCyc, so a group may be only a fragment of its pathway.

1. D-erythrose 4-phosphate:NAD+ oxidoreductase (rxn01331_c0), EC 1.2.1.72
   H2O + NAD + D-Erythrose4-phosphate -> NADH + 2 H+ + 4-Phosphoerythronate  (cytosol_0)
   Genes: ((N2E2_annotated_genome.CDS.6107)) or ((N2E2_annotated_genome.CDS.10796))

2. 4-phospho-D-erythronate:NAD+ 2-oxidoreductase (rxn02939_c0), EC 1.1.1.290
   NAD + 4-Phosphoerythronate <-> NADH + H+ + 2-Oxo-3-hydroxy-4-phosphobutanoate  (cytosol_0)
   Genes: N2E2_annotated_genome.CDS.9703

3. O-Phospho-4-hydroxy-L-threonine:2-oxoglutarate aminotransferase (rxn03445_c0), EC 2.6.1.52
   2-Oxoglutarate + 4-(Phosphonooxy)-threonine <-> L-Glutamate + 2-Oxo-3-hydroxy-4-phosphobutanoate  (cytosol_0)
   Genes: N2E2_annotated_genome.CDS.11606

4. NAD-dependent threonine 4-phosphate dehydrogenase (rxn03951_c0), EC 1.1.1.262
   NAD + 4-(Phosphonooxy)-threonine <-> NADH + H+ + 2-Amino-3-oxo-4-phosphonooxybutyrate  (cytosol_0)
   Genes: ((N2E2_annotated_genome.CDS.10952)) or ((N2E2_annotated_genome.CDS.10952))

5. rxn05116 (rxn05116_c0)
   H+ + 2-Amino-3-oxo-4-phosphonooxybutyrate -> CO2 + 3-Amino-2-oxopropyl phosphate  (cytosol_0)
   Genes: N2E2_annotated_genome.CDS.10952

6. pyridoxine 5'-phosphate synthase (rxn04070_c0), EC 2.6.99.2
   1-deoxy-D-xylulose5-phosphate + 3-Amino-2-oxopropyl phosphate -> 2 H2O + Phosphate + H+ + Pyridoxine phosphate  (cytosol_0)
   Genes: N2E2_annotated_genome.CDS.7445

7. ATP pyridoxine 5 phosphotransferase (rxn01396_c0), EC 2.7.1.-, 2.7.1.35
   ATP + Pyridoxol <-> ADP + H+ + Pyridoxine phosphate  (cytosol_0)
   Genes: ((N2E2_annotated_genome.CDS.10371)) or ((N2E2_annotated_genome.CDS.10256 or N2E2_annotated_genome.CDS.7180))

8. Pyridoxine 5-phosphate:oxygen oxidoreductase (deaminating) (rxn00209_c0), EC 1.4.3.5
   O2 + Pyridoxine phosphate -> Pyridoxal phosphate + H2O2  (cytosol_0)
   Genes: N2E2_annotated_genome.CDS.6149 or N2E2_annotated_genome.CDS.7997

9. ATP:pyridoxal 5'-phosphotransferase (rxn00124_c0), EC 2.7.1.35
   ATP + Pyridoxal <-> ADP + Pyridoxal phosphate + H+  (cytosol_0)
   Genes: ((N2E2_annotated_genome.CDS.10371)) or ((N2E2_annotated_genome.CDS.7180 or N2E2_annotated_genome.CDS.10256))

10. O-Phospho-4-hydroxy-L-threonine phospho-lyase (adding water) (rxn03446_c0), EC 4.2.3.1
   H2O + 4-(Phosphonooxy)-threonine -> Phosphate + 4-Hydroxy-L-threonine  (cytosol_0)
   Genes: N2E2_annotated_genome.CDS.6015 or N2E2_annotated_genome.CDS.6365 or N2E2_annotated_genome.CDS.11117

11. ATP:pyridoxal 5'-phosphotransferase (rxn01807_c0), EC 2.7.1.35
   ATP + PM <-> ADP + H+ + Pyridoxamine phosphate  (cytosol_0)
   Genes: ((N2E2_annotated_genome.CDS.10371)) or ((N2E2_annotated_genome.CDS.7180 or N2E2_annotated_genome.CDS.10256))

12. Pyridoxamine-5'-phosphate:oxygen oxidoreductase (deaminating) (rxn00208_c0), EC 1.4.3.5
   H2O + O2 + Pyridoxamine phosphate -> NH3 + Pyridoxal phosphate + H2O2  (cytosol_0)
   Genes: N2E2_annotated_genome.CDS.6149 or N2E2_annotated_genome.CDS.7997

Genes: N2E2_annotated_genome.CDS.7445, N2E2_annotated_genome.CDS.6107, N2E2_annotated_genome.CDS.10796, N2E2_annotated_genome.CDS.6149, N2E2_annotated_genome.CDS.7997, N2E2_annotated_genome.CDS.10952, N2E2_annotated_genome.CDS.9703, N2E2_annotated_genome.CDS.10371, N2E2_annotated_genome.CDS.7180, N2E2_annotated_genome.CDS.10256, N2E2_annotated_genome.CDS.6015, N2E2_annotated_genome.CDS.6365, N2E2_annotated_genome.CDS.11117, N2E2_annotated_genome.CDS.11606